# Cardiolipin Biosynthesis CL(18:1(9Z)/18:0/22:5(7Z,10Z,13Z,16Z,19Z)/18:4(6Z,9Z,12Z,15Z)) (SMP0291998)

Organism: Mus musculus
Category: Metabolite Pathway / Metabolic

## Summary
Cardiolipin (CL) is an important component of the inner mitochondrial membrane where it constitutes about 20% of the total lipid composition. It is essential for the optimal function of numerous enzymes that are involved in mitochondrial energy metabolism (Wikipedia). Cardiolipin biosynthesis occurs mainly in the mitochondria, but there also exists an alternative synthesis route for CDP-diacylglycerol that takes place in the endoplasmic reticulum. This second route may supplement this pathway. All membrane-localized enzymes are coloured dark green in the image. First, dihydroxyacetone phosphate (or glycerone phosphate) from glycolysis is used by the cytosolic enzyme glycerol-3-phosphate dehydrogenase [NAD(+)] to synthesize sn-glycerol 3-phosphate. Second, the mitochondrial outer membrane enzyme glycerol-3-phosphate acyltransferase esterifies an acyl-group to the sn-1 position of sn-glycerol 3-phosphate to form 1-acyl-sn-glycerol 3-phosphate (lysophosphatidic acid or LPA). Third, the enzyme 1-acyl-sn-glycerol-3-phosphate acyltransferase converts LPA into phosphatidic acid (PA or 1,2-diacyl-sn-glycerol 3-phosphate) by esterifying an acyl-group to the sn-2 position of the glycerol backbone. PA is then transferred to the inner mitochondrial membrane to continue cardiolipin synthesis. Fourth, magnesium-dependent phosphatidate cytidylyltransferase catalyzes the conversion of PA into CDP-diacylglycerol. Fifth, CDP-diacylglycerol--glycerol-3-phosphate 3-phosphatidyltransferase synthesizes phosphatidylglycerophosphate (PGP). Sixth, phosphatidylglycerophosphatase and protein-tyrosine phosphatase dephosphorylates PGP to form phosphatidylglycerol (PG). Last, cardiolipin synthase catalyzes the synthesis of cardiolipin by transferring a phosphatidyl group from a second CDP-diacylglycerol to PG. It requires a divalent metal cation cofactor.

## References
PMID 3027100, PMID 3755721, PMID 3015943, PMID 1721057, PMID 16682971, PMID 16141072